One subsystem of AGORA2 Escherichia coli O111 H8 str CFSAN001632, a genome-scale metabolic model of Escherichia coli O111 H8 str CFSAN001632, version 2.01: 4 reactions and 3 genes.

reaction | equation | compartment | EC | gene rule | PMID
Dimethylallyltranstransferase | Dimethylallyl diphosphate + Isopentenyl diphosphate → Geranyl diphosphate + Diphosphate | cytosol | 2.5.1.1 | CFSAN001632_RS23900 and unknown gene and CFSAN001632_RS25635 and unknown gene | -
Geranyltranstransferase | Geranyl diphosphate + Isopentenyl diphosphate → Farnesyl diphosphate + Diphosphate | cytosol | 2.5.1.10 | CFSAN001632_RS25635 and unknown gene and CFSAN001632_RS23900 and unknown gene | -
Farnesyltranstransferase | Farnesyl diphosphate + Isopentenyl diphosphate → 2-trans,6-trans,10-trans-geranylgeranyl diphosphate(3-) + Diphosphate | cytosol | 2.5.1.29 | CFSAN001632_RS25635 | -
Farnesyltranstransferase (Trans, Trans, Cis-Geranylgeranyl Diphosphate-Generating) | Farnesyl diphosphate + Isopentenyl diphosphate → Diphosphate + trans,trans,cis-Geranylgeranyl diphosphate | cytosol | 2.5.1.- | CFSAN001632_RS00250 | -

Genes: CFSAN001632_RS23900, CFSAN001632_RS25635, CFSAN001632_RS00250

Subsystem: Cholesterol metabolism